One subsystem of 1382923.3 (emmamglass/PATHGENN), a genome-scale metabolic model of Helicobacter pylori oki154: 4 reactions and 4 genes.
The model file names no subsystems; reactions are grouped by the subsystem or pathway that their identifiers have in BiGG, VMH, KEGG or MetaCyc, so a group may be only a fragment of its pathway.
Gene identifiers with a prefix, such as hpye:HPOKI154_02960, appear to be sequence matches in KEGG and can belong to other species.

1. Methenyltetrahydrofolate Cyclohydrolase, EC 3.5.4.9
   10-Formyltetrahydrofolate + H+ <=> 5-10-Methenyltetrahydrofolate + H2O  (cytosol)
   Genes: hpye:HPOKI154_02960

2. Methylenetetrahydrofolate Dehydrogenase (Nadp+), EC 1.5.1.5
   NADPH + 5-10-Methenyltetrahydrofolate <=> 5-10-Methylenetetrahydrofolate + NADP  (cytosol)
   Genes: hpye:HPOKI154_02960

3. 5-Formyltetrahydrofolate Cyclo-Ligase, EC 6.3.3.2
   5-Formyltetrahydrofolate + ATP => ADP + Phosphate + 5-10-Methenyltetrahydrofolate  (cytosol)
   Genes: hpyh:HPOKI828_03855

4. 10-Formyltetrahydrofolate:L-methionyl-tRNA N-formyltransferase, EC 2.1.2.9
   L-Methionyl-tRNA + 10-Formyltetrahydrofolate <=> N-Formylmethionyl-tRNA + H+ + Tetrahydrofolate  (cytosol)
   Genes: exm:U719_10860 or hpye:HPOKI154_05685

Genes: hpye:HPOKI154_02960, hpyh:HPOKI828_03855, exm:U719_10860, hpye:HPOKI154_05685

Subsystem: One carbon pool by folate